SRR9205751.asm1 (Gibbons-Lab/2021_microbiome_course_data): Lysine metabolism
Organism: an organism or community that the file does not name
6 reactions and 3 genes.
The model file names no subsystems; reactions are grouped by the subsystem or pathway that their identifiers have in BiGG, VMH, KEGG or MetaCyc, so a group may be only a fragment of its pathway.

1. L-aminoadipate-semialdehyde dehydrogenase (NADH), EC 1.2.1.31
   L 2 Aminoadipate 6 semialdehyde + H2O + NAD+ → L 2 Aminoadipate + 2 H+ + NADH  (cytosol)

2. 2 aminoadipate transaminase, EC 2.6.1.39
   2 Oxoadipate + L-Glutamate ⇌ L 2 Aminoadipate + 2-Oxoglutarate  (cytosol)
   Genes: k141_38_227

3. Glutaryl-CoA synthetase, EC 6.2.1.6
   ATP + CoA + Glutarate → ADP + Glutaryl-CoA mitochondria + Phosphate  (cytosol)
   Genes: k141_103_151

4. Glutaryl CoAdihydrolipoamide S succinyltransferase, EC 2.3.1.61
   S-Glutaryldihydrolipoamide + CoA ⇌ Dihydrolipoamide + Glutaryl-CoA mitochondria  (cytosol)
   Genes: k141_23_31

5. Glutaryl-CoA dehydrogenase (citosol), EC 1.3.8.6, 1.3.99.7
   FAD + Glutaryl-CoA mitochondria + H+ → Crotonoyl-CoA + CO2 + FADH2  (cytosol)

6. 2 Oxoadipatelipoamde 2 oxidoreductase decarboxylating and acceptor succinylating, EC 1.2.4.2
   2 Oxoadipate + H+ + Lipoamide → S-Glutaryldihydrolipoamide + CO2  (cytosol)
   Genes: k141_23_31

Genes: k141_38_227, k141_103_151, k141_23_31